A KEGG organism pathway
Organism: Achromobacter xylosoxidans NCTC10807 (Prokaryotes > Bacteria > Betaproteobacteria > Achromobacter)
The steps and any description are KEGG's general ones. This genome's genes are matched to them by orthology.

## Reaction sequence 1
Step 1: L-Aspartate => 4-Phospho-L-aspartate. ATP + L-Aspartate <=> ADP + 4-Phospho-L-aspartate (R00480, EC 2.7.2.4). Catalysed by aspartate kinase: lysC (ERS451415_04430).
Step 2: 4-Phospho-L-aspartate => L-Aspartate 4-semialdehyde. L-Aspartate 4-semialdehyde + Orthophosphate + NADP+ <=> 4-Phospho-L-aspartate + NADPH + H+ (R02291, EC 1.2.1.11). Catalysed by aspartate-semialdehyde dehydrogenase: asd (ERS451415_02031).
Step 3: L-Aspartate 4-semialdehyde <=> L-Homoserine. L-Homoserine + NAD+ <=> L-Aspartate 4-semialdehyde + NADH + H+ (R01773, EC 1.1.1.3). Catalysed by homoserine dehydrogenase: hom (ERS451415_01776). Alternatively: L-Homoserine + NADP+ <=> L-Aspartate 4-semialdehyde + NADPH + H+ (R01775, EC 1.1.1.3). Catalysed by homoserine dehydrogenase: hom.
Step 4: L-Homoserine => O-Phospho-L-homoserine. ATP + L-Homoserine <=> ADP + O-Phospho-L-homoserine (R01771, EC 2.7.1.39). Catalysed by homoserine kinase type II: thrB (ERS451415_02008).
Step 5: O-Phospho-L-homoserine => L-Threonine. O-Phospho-L-homoserine + H2O <=> L-Threonine + Orthophosphate (R01466, EC 4.2.3.1). Catalysed by threonine synthase: thrC_1 (ERS451415_01466), thrC_2 (ERS451415_01777), thrC_3 (ERS451415_05088).

## Reaction sequence 2
Step 1: L-Aspartate => 4-Phospho-L-aspartate. Reaction R00480 (lysC), as in step 1 of reaction sequence 1.
Step 2: 4-Phospho-L-aspartate => L-Aspartate 4-semialdehyde. Reaction R02291 (asd), as in step 2 of reaction sequence 1.
Step 3: L-Aspartate 4-semialdehyde => L-2,4-Diaminobutanoate. L-Glutamate + L-Aspartate 4-semialdehyde <=> 2-Oxoglutarate + L-2,4-Diaminobutanoate (R06977, EC 2.6.1.76). Catalysed by diaminobutyrate-2-oxoglutarate transaminase: ectB (ERS451415_01955).
Step 4: L-2,4-Diaminobutanoate => N(gamma)-Acetyldiaminobutyrate. L-2,4-Diaminobutanoate + Acetyl-CoA <=> N(gamma)-Acetyldiaminobutyrate + CoA (R06978, EC 2.3.1.178). Catalysed by L-2,4-diaminobutyric acid acetyltransferase: ectA (ERS451415_01954).
Step 5: N(gamma)-Acetyldiaminobutyrate => Ectoine. N(gamma)-Acetyldiaminobutyrate <=> H2O + Ectoine (R06979, EC 4.2.1.108). Catalysed by L-ectoine synthase: ectC (ERS451415_01956).

## Reaction sequence 3
Step 1: 3-Phospho-D-glycerate <=> 3-Phosphonooxypyruvate. 3-Phospho-D-glycerate + NAD+ <=> 3-Phosphonooxypyruvate + NADH + H+ (R01513, EC 1.1.1.95). Catalysed by D-3-phosphoglycerate dehydrogenase / 2-oxoglutarate reductase: serA_2 (ERS451415_00488), ghrB_1 (ERS451415_02209), serA_3 (ERS451415_04005), hprA_2 (ERS451415_05240).
Step 2: 3-Phosphonooxypyruvate <=> O-Phospho-L-serine. O-Phospho-L-serine + 2-Oxoglutarate <=> 3-Phosphonooxypyruvate + L-Glutamate (R04173, EC 2.6.1.52). Catalysed by phosphoserine aminotransferase: serC (ERS451415_01605).
Step 3: O-Phospho-L-serine => L-Serine. O-Phospho-L-serine + H2O <=> L-Serine + Orthophosphate (R00582, EC 3.1.3.3). Catalysed by phosphoserine phosphatase: serB_2 (ERS451415_01388), serB_3 (ERS451415_02646).

## Reaction sequence 4
Step 1: Glycine + Lipoylprotein <=> [Protein]-S8-aminomethyldihydrolipoyllysine + CO2 (R03425, EC 1.4.4.2). Catalysed by glycine cleavage system P protein (glycine dehydrogenase): gcvP (ERS451415_05418).
Step 2: [Protein]-S8-aminomethyldihydrolipoyllysine + Tetrahydrofolate <=> Dihydrolipoylprotein + 5,10-Methylenetetrahydrofolate + Ammonia (R04125, EC 2.1.2.10). Catalysed by glycine cleavage system T protein (aminomethyltransferase): gcvT (ERS451415_05420).
Step 3: Dihydrolipoylprotein => Lipoylprotein. Dihydrolipoylprotein + NAD+ <=> Lipoylprotein + NADH + H+ (R03815, EC 1.8.1.4). Catalysed by dihydrolipoyl dehydrogenase: lpd_1 (ERS451415_01546), lpdV (ERS451415_02355), lpdA (ERS451415_02402), pdhD (ERS451415_02635), lpd_2 (ERS451415_05627).
Step 4: From the substrate of step 2: Glycine + Tetrahydrofolate => Ammonia + 5,10-Methylenetetrahydrofolate. Glycine + Tetrahydrofolate + NAD+ <=> 5,10-Methylenetetrahydrofolate + Ammonia + CO2 + NADH + H+ (R01221, EC 1.4.1.27). Catalysed by glycine cleavage system P protein (glycine dehydrogenase): gcvP; dihydrolipoyl dehydrogenase: lpd_1, lpdV, lpdA, pdhD, lpd_2; glycine cleavage system T protein (aminomethyltransferase): gcvT; glycine cleavage system H protein: gcvH (ERS451415_05419).

## Further reactions
- Glycine <=> L-Serine. 5,10-Methylenetetrahydrofolate + Glycine + H2O <=> Tetrahydrofolate + L-Serine (R00945, EC 2.1.2.1). Catalysed by glycine hydroxymethyltransferase: glyA2 (ERS451415_00682).
- L-Serine => Pyruvate. L-Serine <=> Pyruvate + Ammonia (R00220, EC 4.3.1.17, 4.3.1.19). Catalysed by L-serine dehydratase: sdaA (ERS451415_01694); threonine dehydratase: tdcB_2 (ERS451415_01286), ilvA_1 (ERS451415_02960), ilvA_3 (ERS451415_05877).
- L-Serine + L-Homocysteine => L-Cystathionine. L-Serine + L-Homocysteine <=> L-Cystathionine + H2O (R01290, EC 4.2.1.22). Catalysed by cystathionine beta-synthase: cbs (ERS451415_01161).
- Ectoine => 5-Hydroxyectoine. Ectoine + 2-Oxoglutarate + Oxygen <=> 5-Hydroxyectoine + Succinate + CO2 (R08050, EC 1.14.11.55). Catalysed by ectoine hydroxylase: ERS451415_01957.
- L-Threonine <=> Glycine. L-Threonine <=> Glycine + Acetaldehyde (R00751, EC 4.1.2.48). Catalysed by threonine aldolase: ltaA (ERS451415_00018), ltaE_1 (ERS451415_00412), ltaE_2 (ERS451415_01487).
- Glycine <=> L-Allothreonine. L-Allothreonine <=> Glycine + Acetaldehyde (R06171, EC 4.1.2.48). Catalysed by threonine aldolase: ltaA, ltaE_1, ltaE_2.
- L-Threonine => 2-Oxobutanoate. L-Threonine <=> 2-Oxobutanoate + Ammonia (R00996, EC 4.3.1.19). Catalysed by threonine dehydratase: tdcB_2, ilvA_1, ilvA_3.
- L-Serine => L-Cysteine. L-Serine + Hydrogen sulfide <=> L-Cysteine + H2O (R00891, EC 4.2.1.22). Catalysed by cystathionine beta-synthase: cbs.
- L-Serine => Phosphatidylserine. CDP-diacylglycerol + L-Serine <=> CMP + Phosphatidylserine (R01800, EC 2.7.8.8). Catalysed by CDP-diacylglycerol---serine O-phosphatidyltransferase: ERS451415_01281.
- L-Serine => L-Tryptophan. L-Serine + Indoleglycerol phosphate <=> L-Tryptophan + D-Glyceraldehyde 3-phosphate + H2O (R02722, EC 4.2.1.20). Catalysed by tryptophan synthase alpha chain: trpA_1 (ERS451415_01436), trpA_2 (ERS451415_03641); tryptophan synthase beta chain: trpB_1 (ERS451415_01435), trpB_2 (ERS451415_03642).
- D-Glycerate <=> Hydroxypyruvate. D-Glycerate + NAD+ <=> Hydroxypyruvate + NADH + H+ (R01388, EC 1.1.1.81). Catalysed by glyoxylate/hydroxypyruvate reductase: ghrA_1 (ERS451415_00031), ghrA_2 (ERS451415_00770).
- D-Glycerate <=> Hydroxypyruvate. D-Glycerate + NADP+ <=> Hydroxypyruvate + NADPH + H+ (R01392, EC 1.1.1.79, 1.1.1.81). Catalysed by glyoxylate/hydroxypyruvate reductase: ghrA_1, ghrA_2.
- D-Glycerate => 2-Phospho-D-glycerate. D-Glycerate + ATP <=> 2-Phospho-D-glycerate + ADP (R08572, EC 2.7.1.165). Catalysed by glycerate 2-kinase: glxK (ERS451415_00872).
- 2-Phospho-D-glycerate <=> 3-Phospho-D-glycerate (R01518, EC 5.4.2.11). Catalysed by 2,3-bisphosphoglycerate-dependent phosphoglycerate mutase: gpmA (ERS451415_05840); 2,3-bisphosphoglycerate-dependent phosphoglycerate mutase: ERS451415_04839.

## Compounds on the reference map, across all species
CO2; Ammonia; Pyruvate; Glycine; Glyoxylate; L-Aspartate; L-Serine; L-Tryptophan; L-Cysteine; Tetrahydrofolate; 2-Oxobutanoate; Choline; 5,10-Methylenetetrahydrofolate; Hydroxypyruvate; L-Threonine; 3-Phospho-D-glycerate; Sarcosine; D-Glycerate; L-Homoserine; Creatine; 5-Aminolevulinate; L-Aspartate 4-semialdehyde; Methylglyoxal; Betaine aldehyde; Guanidinoacetate; 2-Phospho-D-glycerate; Betaine; D-Serine; 1,3-Diaminopropane; O-Phospho-L-serine; N,N-Dimethylglycine; O-Phospho-L-homoserine; [Protein]-S8-aminomethyldihydrolipoyllysine; Aminoacetone; Lipoylprotein; L-Cystathionine; Phosphatidylserine; Dihydrolipoylprotein; 4-Phospho-L-aspartate; (R)-1-Aminopropan-2-ol; 3-Phosphonooxypyruvate; L-2,4-Diaminobutanoate; L-2-Amino-3-oxobutanoic acid; L-Allothreonine; Ectoine; N(gamma)-Acetyldiaminobutyrate; 5-Hydroxyectoine; N(alpha)-Acetyl-L-2,4-diaminobutyrate

This pathway is Glycine, serine and threonine metabolism - Achromobacter xylosoxidans NCTC10807.
KEGG pathway axx00260
Class: Metabolism > Amino acid metabolism

Serine is derived from 3-phospho-D-glycerate, an intermediate of glycolysis, and glycine is derived from serine. Threonine is an essential amino acid, which animals cannot synthesize. In bacteria and plants, threonine is derived from aspartate.

## Modules complete in this genome
- Serine biosynthesis, glycerate-3P => serine (M00020)
- Ectoine biosynthesis, aspartate => ectoine (M00033)
- Threonine biosynthesis, aspartate => homoserine => threonine (M00018)
- Glycine cleavage system (M00621)

## Related pathways
- Glycolysis / Gluconeogenesis; Citrate cycle (TCA cycle); Purine metabolism; Alanine, aspartate and glutamate metabolism; Cysteine and methionine metabolism; Valine, leucine and isoleucine biosynthesis; Lysine biosynthesis; Arginine and proline metabolism; Cyanoamino acid metabolism; D-Amino acid metabolism; Glycerophospholipid metabolism; Pyruvate metabolism; Glyoxylate and dicarboxylate metabolism; Propanoate metabolism; Methane metabolism; Porphyrin metabolism; Sulfur metabolism
